One subsystem of 1263756.3 (emmamglass/PATHGENN), a genome-scale metabolic model of Mycoplasmoides pneumoniae 54089: 3 reactions and 3 genes.
The model file names no subsystems; reactions are grouped by the subsystem or pathway that their identifiers have in BiGG, VMH, KEGG or MetaCyc, so a group may be only a fragment of its pathway.
Gene identifiers with a prefix, such as mdv:C5Q96_00430, appear to be sequence matches in KEGG and can belong to other species.

reaction | equation | compartment | EC | gene rule | PMID
2-keto-4-methylthiobutyrate transamination | 4-methylthio 2-oxobutyrate + L-Glutamate ⇌ L-Methionine + 2-Oxoglutarate | cytosol | 2.6.1.5, 2.6.1.57 | mdv:C5Q96_00430 | -
Methionine Adenosyltransferase | H2O + ATP + L-Methionine → S-Adenosyl-L-methionine + Phosphate + PPi + H+ | cytosol | 2.5.1.6 | mpn:MPN060 | -
3-Mercaptolactate:NAD+ oxidoreductase | 3-Mercaptolactate + NAD ⇌ Mercaptopyruvate + NADH + H+ | cytosol | 1.1.1.27 | mpn:MPN674 | -

Genes: mdv:C5Q96_00430, mpn:MPN060, mpn:MPN674

Subsystem: Cysteine and methionine metabolism